One subsystem of SRR9220434.asm1 (Gibbons-Lab/2021_microbiome_course_data), a genome-scale metabolic model of an organism or community that the file does not name: 13 reactions and 10 genes.
The model file names no subsystems; reactions are grouped by the subsystem or pathway that their identifiers have in BiGG, VMH, KEGG or MetaCyc, so a group may be only a fragment of its pathway.

1. Beta-glucosidase, EC 3.2.1.21, 3.2.1.74
   Cellobiose + H2O ⇌ 2 D-Glucose  (cytosol)
   Genes: k141_16_230 or k141_16_234
   KEGG R00306, R06104; MetaNetX MNXR96241

2. Maltose 6  phosphate glucosidase, EC 3.2.1.122
   H2O + Maltose 6'-phosphate ⇌ D-Glucose 6-phosphate + D-Glucose  (cytosol)
   Rhea 20421, 20422; KEGG R00838, R06115; MetaNetX MNXR101336

3. FFSD_2
   H2O + Sucrose 6-phosphate → Beta-D-fructose + D-Glucose 6-phosphate  (cytosol)
   Genes: k141_16_188

4. Glycogen synthase  ADPGlc   4 units
   4 ADPglucose → 4 ADP + Glycogen 4 units linear glucan + 4 H+  (cytosol)

5. 1 4 alpha glucan branching enzyme  glyg4n   bglyg4n
   Glycogen 4 units linear glucan → Branching glycogen 4 units  (cytosol)
   Genes: k141_21_227

6. Glycogen debranching enzyme  bglyg4n   glyg4n
   Branching glycogen 4 units → Glycogen 4 units linear glucan  (cytosol)
   Genes: k141_21_245

7. Isoamylase
   Branching glycogen 4 units + H2O → Maltotetraose  (cytosol)
   Genes: k141_21_245

8. RXN-12960
   ATP + Maltose ⇌ ADP + H+ + Alpha-maltose 1-phosphate  (cytosol)
   Genes: k141_0_7

9. Maltosyltransferase  4 units specific
   2 Alpha-maltose 1-phosphate → Glycogen 4 units linear glucan + 2 Phosphate  (cytosol)
   Genes: k141_11_67

10. Alpha glucosidase, EC 3.2.1.20
   H2O + Maltose → 2 D-Glucose  (cytosol)
   Genes: k141_0_7 or k141_17_5
   KEGG R00028; MetaNetX MNXR101350

11. Maltose phosphorylase, EC 2.4.1.8
   Maltose + Phosphate → Beta D Glucose 1 phosphate + D-Glucose  (cytosol)
   Rhea 21116, 21117; KEGG R01555, R06040; MetaNetX MNXR101717

12. PGMT_2
   Beta D Glucose 1 phosphate → D-Glucose 6-phosphate  (cytosol)
   Genes: k141_21_498

13. MNXR86162
   Maltose + Phosphate → H2O + Maltose 6'-phosphate  (cytosol)
   Genes: k141_5_403

Subsystem: Starch and sucrose metabolism